One subsystem of GCF_001561955.1-checkpoint (canc1993/cheshire-gapfilling), a genome-scale metabolic model of an organism or community that the file does not name: 15 reactions and 9 genes.
The model file names no subsystems; reactions are grouped by the subsystem or pathway that their identifiers have in BiGG, VMH, KEGG or MetaCyc, so a group may be only a fragment of its pathway.

- Acetoacetyl-ACP + 11 H+ + 3 Malonyl-[acyl-carrier protein] + 8 Nicotinamide adenine dinucleotide phosphate - reduced → 3 Acyl carrier protein + 3 CO2 + Decanoyl-ACP (n-C10:0ACP) + 4 H2O + 8 Nicotinamide adenine dinucleotide phosphate in the cytosol. Fatty acid biosynthesis (n-C10:0), encoded by (G_WP_066047797_1 and WP_066047799.1 and WP_066047804.1) or (G_WP_066047797_1 and WP_066047799.1 and WP_066047801.1 and WP_066047804.1).
- Decanoyl-ACP (n-C10:0ACP) + 3 H+ + Malonyl-[acyl-carrier protein] + 2 Nicotinamide adenine dinucleotide phosphate - reduced → Acyl carrier protein + CO2 + Dodecanoyl-ACP (n-C12:0ACP) + H2O + 2 Nicotinamide adenine dinucleotide phosphate in the cytosol. Fatty acid biosynthesis (n-C12:0), encoded by (G_WP_066047797_1 and WP_066047799.1 and WP_066047804.1) or (G_WP_066047797_1 and WP_066047799.1 and WP_066047801.1 and WP_066047804.1).
- Dodecanoyl-ACP (n-C12:0ACP) + 3 H+ + Malonyl-[acyl-carrier protein] + 2 Nicotinamide adenine dinucleotide phosphate - reduced → Acyl carrier protein + CO2 + H2O + Myristoyl-ACP (n-C14:0ACP) + 2 Nicotinamide adenine dinucleotide phosphate in the cytosol. Fatty acid biosynthesis (n-C14:0), encoded by (G_WP_066047797_1 and WP_066047799.1 and WP_066047804.1) or (G_WP_066047797_1 and WP_066047799.1 and WP_066047801.1 and WP_066047804.1).
- 3 H+ + Malonyl-[acyl-carrier protein] + Myristoyl-ACP (n-C14:0ACP) + 2 Nicotinamide adenine dinucleotide phosphate - reduced → Acyl carrier protein + CO2 + H2O + 2 Nicotinamide adenine dinucleotide phosphate + Palmitoyl-ACP (n-C16:0ACP) in the cytosol. Fatty acid biosynthesis (n-C16:0), encoded by (G_WP_066047797_1 and WP_066047799.1 and WP_066047804.1) or (G_WP_066047797_1 and WP_066047799.1 and WP_066047801.1 and WP_066047804.1).
- 3 H+ + Malonyl-[acyl-carrier protein] + 2 Nicotinamide adenine dinucleotide phosphate - reduced + Palmitoyl-ACP (n-C16:0ACP) → Acyl carrier protein + CO2 + H2O + 2 Nicotinamide adenine dinucleotide phosphate + Octadecanoyl-ACP (n-C18:0ACP) in the cytosol. Fatty acid biosynthesis (n-C18:0), encoded by (G_WP_066047797_1 and WP_066047799.1 and WP_066047804.1) or (G_WP_066047797_1 and WP_066047799.1 and WP_066047801.1 and WP_066047804.1).
- 3 H+ + Malonyl-[acyl-carrier protein] + 2 Nicotinamide adenine dinucleotide phosphate - reduced + Octadecanoyl-ACP (n-C18:0ACP) → Acyl carrier protein + CO2 + H2O + 2 Nicotinamide adenine dinucleotide phosphate + Eicosanoyl-ACP (n-C20:0) in the cytosol. Fatty acid biosynthesis (n-C20:0), encoded by (G_WP_066047797_1 and WP_066047799.1 and WP_066047804.1) or (G_WP_066047797_1 and WP_066047799.1 and WP_066047801.1 and WP_066047804.1).
- 2 H+ + Malonyl-[acyl-carrier protein] + Nicotinamide adenine dinucleotide phosphate - reduced + Palmitoyl-ACP (n-C16:0ACP) → Acyl carrier protein + CO2 + H2O + Nicotinamide adenine dinucleotide phosphate + Cis-octadec-11-enoyl-[acyl-carrier protein] (n-C18:1) in the cytosol. Fatty acid biosynthesis (n-C18:1), encoded by (G_WP_066047797_1 and WP_066047799.1 and WP_066047804.1) or (G_WP_066047797_1 and WP_066047799.1 and WP_066047801.1 and WP_066047804.1).
- 2 H+ + Malonyl-[acyl-carrier protein] + Nicotinamide adenine dinucleotide phosphate - reduced + Palmitoyl-ACP (n-C16:0ACP) → (R)-3-Hydroxyoctadecanoyl-[acyl-carrier protein] + Acyl carrier protein + CO2 + Nicotinamide adenine dinucleotide phosphate in the cytosol. KAS HP2, encoded by (G_WP_066046625_1 and WP_066047804.1) or (G_WP_066047797_1 and WP_066047799.1 and WP_066047804.1) or (G_WP_066047797_1 and WP_066047799.1 and WP_066047801.1 and WP_066047804.1).
- 2 H+ + Malonyl-[acyl-carrier protein] + Myristoyl-ACP (n-C14:0ACP) + Nicotinamide adenine dinucleotide phosphate - reduced → Acyl carrier protein + CO2 + H2O + Cis-hexadec-9-enoyl-[acyl-carrier protein] (n-C16:1) + Nicotinamide adenine dinucleotide phosphate in the cytosol. Fatty acid biosynthesis (n-C16:1), encoded by (G_WP_066047797_1 and WP_066047799.1 and WP_066047804.1) or (G_WP_066047797_1 and WP_066047799.1 and WP_066047801.1 and WP_066047804.1).
- 2 H+ + Malonyl-[acyl-carrier protein] + Myristoyl-ACP (n-C14:0ACP) + Nicotinamide adenine dinucleotide phosphate - reduced → R-3-hydroxypalmitoyl-[acyl-carrier protein] + Acyl carrier protein + CO2 + Nicotinamide adenine dinucleotide phosphate in the cytosol. KAS HP, encoded by (G_WP_066047797_1 and WP_066047799.1 and WP_066047804.1) or (G_WP_066047797_1 and WP_066047799.1 and WP_066047801.1 and WP_066047804.1).
- Dodecanoyl-ACP (n-C12:0ACP) + 2 H+ + Malonyl-[acyl-carrier protein] + Nicotinamide adenine dinucleotide phosphate - reduced → Acyl carrier protein + CO2 + H2O + Nicotinamide adenine dinucleotide phosphate + Cis-tetradec-7-enoyl-[acyl-carrier protein] (n-C14:1) in the cytosol. Fatty acid biosynthesis (n-C14:1), encoded by (G_WP_066047797_1 and WP_066047799.1 and WP_066047804.1) or (G_WP_066047797_1 and WP_066047799.1 and WP_066047801.1 and WP_066047804.1).
- Acetoacetyl-ACP + 23 H+ + 7 Malonyl-[acyl-carrier protein] + 16 Nicotinamide adenine dinucleotide phosphate - reduced → 7 Acyl carrier protein + 7 CO2 + 8 H2O + 16 Nicotinamide adenine dinucleotide phosphate + Octadecanoyl-ACP (n-C18:0ACP) in the cytosol. C180SN, encoded by G_WP_066046625_1 and WP_066047804.1.
- Acetyl-CoA + 23 H+ + 8 Malonyl-CoA + 16 Nicotinamide adenine dinucleotide phosphate - reduced → 8 CO2 + 9 Coenzyme A + 7 H2O + 16 Nicotinamide adenine dinucleotide phosphate + Octadecanoate (n-C18:0) in the cytosol. B-ketoacyl synthetase (octadecanoate) (EC 2.3.1.41), encoded by G_WP_066047803_1 or (G_WP_066047801_1 and WP_066047803.1) or (G_WP_066047801_1 and WP_066047803.1 and WP_066047804.1 and WP_066051700.1).
- Acetyl-CoA + 22 H+ + 8 Malonyl-CoA + 15 Nicotinamide adenine dinucleotide phosphate - reduced → 8 CO2 + 9 Coenzyme A + 7 H2O + 15 Nicotinamide adenine dinucleotide phosphate + Octadecenoate (n-C18:1) in the cytosol. B-ketoacyl synthetase (n-C18:1), encoded by G_WP_066047803_1 or (G_WP_066047801_1 and WP_066047803.1) or (G_WP_066047801_1 and WP_066047803.1 and WP_066047804.1 and WP_066051700.1).
- Acetyl-CoA + 19 H+ + 7 Malonyl-CoA + 13 Nicotinamide adenine dinucleotide phosphate - reduced → 7 CO2 + 8 Coenzyme A + 6 H2O + Hexadecenoate (n-C16:1) + 13 Nicotinamide adenine dinucleotide phosphate in the cytosol. B-ketoacyl synthetase (n-C16:1), encoded by G_WP_066047803_1 or (G_WP_066047801_1 and WP_066047803.1) or (G_WP_066047801_1 and WP_066047803.1 and WP_066047804.1 and WP_066051700.1).

Subsystem: Fatty acid synthesis